# Galactose metabolism - Leptolyngbya sp. IPPAS B-1204
KEGG pathway lepi00052
Organism: Leptolyngbya sp. IPPAS B-1204 (Prokaryotes > Bacteria > Cyanobacteriota > Leptolyngbya)
Genes are placed on KEGG's reference pathway by orthology. The organism may not use every step.
Only part of this genome's gene assignments is listed here.
Class: Metabolism > Carbohydrate metabolism

[Reactions]
  UDP-alpha-D-galactose <=> UDP-glucose. UDP-glucose <=> UDP-alpha-D-galactose (R00291, EC 5.1.3.2). Catalysed by UDP-glucose 4-epimerase: galE (EDM05_65890).
  D-Glucose 1-phosphate <=> UDP-glucose. UTP + D-Glucose 1-phosphate <=> Diphosphate + UDP-glucose (R00289, EC 2.7.7.9). Catalysed by UTP---glucose-1-phosphate uridylyltransferase: EDM05_59740.
  D-Glucose 1-phosphate <=> alpha-D-Glucose 6-phosphate (R00959, EC 5.4.2.2). Catalysed by phosphoglucomutase: pgm (EDM05_66700).
